Path2Models BMID000000141351: beta-Alanine metabolism
Organism: Aspergillus niger (strain CBS 513.88 / FGSC A1513)
13 reactions and 18 genes.
The model assigns no subsystems; reactions are grouped by the KEGG pathway of their KEGG reaction, so a group may be only a fragment of its pathway. Arrows are two-way because the pipeline did not curate directions.

reaction | equation | compartment | EC | gene rule | PMID
MNXR1580_i: 5,6-Dihydrouracil amidohydrolase | H2O + 5,6-dihydrouracil <=> H(+) + N-carbamoyl-beta-alaninate | intracellular | 3.5.2.2 | ANI_1_2016074 | -
MNXR337_i: 4-aminobutanal:NAD+ 1-oxidoreductase | H2O + 4-ammoniobutanal + NAD(+) <=> 2 H(+) + NADH(2-) + 4-aminobutanoate | intracellular | 1.2.1.-, 1.2.1.19, 1.2.1.3 | ANI_1_1024074 or ANI_1_226174 | -
MNXR3607_i: 3-Oxopropanoate:NAD+ oxidoreductase (decarboxylating, CoA-acetylating) | CoA + 3-oxopropanoate + NAD(+) <=> NADH(2-) + CO(2) + acetyl-CoA(4-) | intracellular | 1.2.1.-, 1.2.1.18, 1.2.1.27 | ANI_1_1120014 | -
MNXR5704_i: 3-Oxopropanoate:NADP+ oxidoreductase (decarboxylating, CoA-acetylating) | CO(2) + acetyl-CoA(4-) + NADPH <=> CoA + 3-oxopropanoate + NADP(+) | intracellular | 1.2.1.-, 1.2.1.18 | ANI_1_1120014 | -
MNXR32735_i: beta-alanine:2-oxoglutarate aminotransferase | 3-oxopropanoate + L-glutamate <=> beta-alanine zwitterion + 2-oxoglutarate | intracellular | 2.6.1.19, 2.6.1.55 | ANI_1_122154 | -
MNXR4088_i: (R)-Pantoate:beta-alanine ligase (AMP-forming) | H(+) + diphosphate(3-) + AMP + (R)-pantothenate <=> beta-alanine zwitterion + ATP + (R)-pantoate | intracellular | 6.3.2.1 | ANI_1_232164 | -
MNXR855_i: L-aspartate 1-carboxy-lyase (beta-alanine-forming) | H(+) + L-aspartate(1-) <=> CO(2) + beta-alanine zwitterion | intracellular | 4.1.1.11, 4.1.1.15 | ANI_1_1216074 or ANI_1_662134 or ANI_1_944024 | -
MNXR938_i: 3-aminopropanal:NAD+ oxidoreductase | H2O + 3-ammoniopropanal + NAD(+) <=> 2 H(+) + NADH(2-) + beta-alanine zwitterion | intracellular | 1.2.1.-, 1.2.1.19, 1.2.1.3, 1.2.1.5, 1.2.1.8 | ANI_1_1024074 or ANI_1_226174 | -
MNXR738_i: L-Alanine:3-oxopropanoate aminotransferase | 3-oxopropanoate + L-alanine zwitterion <=> beta-alanine zwitterion + pyruvate | intracellular | 2.6.1.18 | ANI_1_122154 | -
MNXR55842_i: Propanoyl-CoA:(acceptor) 2,3-oxidoreductase | H(+) + propionyl-CoA(4-) + FAD <=> H(+) + FADH2 + acryloyl-CoA(4-) | intracellular | 1.3.8.7, 1.3.99.3 | ANI_1_1322124 or ANI_1_160154 | -
MNXR4458_i: 3-Hydroxypropionyl-CoA hydro-lyase | H2O + acryloyl-CoA(4-) <=> 3-hydroxypropanoyl-CoA(4-) | intracellular | 4.2.1.116, 4.2.1.17 | ANI_1_378024 | -
MNXR160_i: R03158 | H(+) + CoA + 3-hydroxypropanoate <=> 3-hydroxypropanoyl-CoA(4-) + H2O | intracellular | 3.1.2.4 | ANI_1_1594124 | -
MNXR17_i: primary-amine oxidase | H2O + propane-1,3-diamine + dioxygen <=> NH4(+) + hydrogen peroxide + 3-ammoniopropanal | intracellular | 1.4.3.21, 1.4.3.22, 1.4.3.6 | ANI_1_154 or ANI_1_156084 or ANI_1_1910064 or ANI_1_550114 or ANI_1_80034 | -

Genes: ANI_1_2016074, ANI_1_1024074, ANI_1_226174, ANI_1_1322124, ANI_1_160154, ANI_1_378024, ANI_1_1594124, ANI_1_1120014, ANI_1_122154, ANI_1_232164, ANI_1_1216074, ANI_1_662134, ANI_1_944024, ANI_1_154, ANI_1_156084, ANI_1_1910064, ANI_1_550114, ANI_1_80034